Exchange and demand reactions in an organism or community that the file does not name
Subsystem of iEcun (maureencarey/paradigm), a genome-scale metabolic model of an organism or community that the file does not name. It holds 164 reactions.

Boundary reactions, extracellular, both ways: L-Aspartate; CO2; Cu+; L-Cysteine; Dodecanoate (n-C12:0); Phosphoethanolamine KDO(2)-lipid (A); Iron (Fe3+); Gamma-butyrobetaine; Isethionic acid; Potassium; Sodium; (O16 antigen)x4 core oligosaccharide lipid A; Protoheme C34H30FeN4O4; Putrescine; Tetradecanoate (n-C14:0); Zinc; H+; Citrate; Cold adapted KDO(2)-lipid (A); Core oligosaccharide lipid A diphosphate; L-Carnitine; Reduced glutathione; L-Histidine; IMP; L-Lysine; Magnesium; Manganese; Molybdate; Octadecenoate (n-C18:1); Ornithine; Phosphate; Sulfate; Sulfoacetate; Trehalose; KDO(2)-lipid IV(A); H2O; Ergosterol; Hexadecanoate (n-C16:0); Hexadecenoate (n-C16:1); Octadecanoate (n-C18:0); L-Glutamate; O2; L-Proline; D-Ribose; Sulfite; Zymosterol; D-Glucose; Spermidine; Choline sulfate; Bicarbonate; D-Xylose; Thiosulfate; Calcium; L-Arginine; D-Galactose; D-Methionine; Fe2+; IDP; Cys Gly; Glycine betaine; Nickel; Two linked disacharide pentapeptide and tripeptide murein units (uncrosslinked, middle of chain); Phosphatidylethanolamine (18:0/18:2(9Z,12Z)); Phosphatidylethanolamine (18:1(11Z)/18:2(9Z,12Z)); Phosphatidylethanolamine (18:1(11Z)/18:3(5Z,9Z,12Z)); Phosphatidylethanolamine (18:1(9Z)/18:1(9Z)); Phosphatidylethanolamine (18:1(9Z)/18:4(5Z,9Z,12Z,15Z)); Phosphatidylglycerophosphate (1-(11Z)-octadecenoyl,2-hexadecanoyl, 18:1(11Z)/16:0); Cadmium; Crotonobetaine; ARSENOBETAINE C5H11AsO2; L-Methionine; Methanesulfonate; Proline betaine; Decanoate (n-C10:0); Butanesulfonate; Choline; (enterobacterial common antigen)x4 core oligosaccharide lipid A; Ethanesulfonate; Hexanoate (n-C6:0); Core oligosaccharide lipid A; KDO(2)-lipid (A); Octanoate (n-C8:0); Tungstate; Fecosterol; Peptide; 1' Phosphoethanolamin lipidIVa; Chromate; Two disacharide linked murein units, pentapeptide corsslinked tripeptide (A2pm->A2pm) (middle of chain); 1-Phosphatidyl-D-myo-inositol (1-(9Z)-octadecenoyl,2-hexadecanoyl, 18:1(9Z)/16:0); Phosphatidylethanolamine (18:0/18:1(9Z)); Phosphatidylethanolamine (18:1(9Z)/18:2(9Z,12Z)); Phosphatidylglycerol (1-(11Z)-octadecenoyl,2-hexadecanoyl, 18:1(11Z)/16:0); Phosphatidylglycerol (1-(9Z)-octadecenoyl,2-hexadecanoyl, 18:1(9Z)/16:0); Phosphatidylglycerophosphate (1-(9Z)-octadecenoyl,2-hexadecanoyl, 18:1(9Z)/16:0); Cob II alamin; Ectoine; Ferrichrome C24H38FeN9O11; Tetradecenoate (n-C14:1); D-Allose; 4-Amino-4-deoxy-L-arabinose modified core oligosaccharide lipid A; Episterol; Co2+; Phosphatidylethanolamine (18:0/18:3(5Z,9Z,12Z)); Phosphatidylethanolamine (18:0/18:4(5Z,9Z,12Z,15Z)); Phosphatidylethanolamine (18:1(11Z)/18:1(9Z)); Phosphatidylethanolamine (18:1(11Z)/18:4(5Z,9Z,12Z,15Z)); Phosphatidylethanolamine (18:2(9Z,12Z)/18:3(5Z,9Z,12Z)); Lanosterol; Chitobiose; 1-Phosphatidyl-D-myo-inositol (1-(11Z)-octadecenoyl,2-hexadecanoyl, 18:1(11Z)/16:0); Phosphatidylethanolamine (18:1(9Z)/18:3(5Z,9Z,12Z)); Phosphatidylethanolamine (dihexadecanoyl, n-C16:0); Phosphatidylethanolamine (dihexadec-9enoyl, n-C16:1); Phosphatidylglycerol (didodecanoyl, n-C12:0); Phosphatidylglycerol (ditetradecanoyl, n-C14:0); Phosphatidylglycerol (dioctadec-11-enoyl, n-C18:1); Heptosyl-glucosyl-heptosyl-heptosyl-kdo2-lipidA; Phosphatidylglycerophosphate (dihexadec-9-enoyl, n-C16:1); Heptosyl-glucosyl-heptosyl-heptosyl-kdo2-lipidA (glucosediamine); Phosphatidylglycerophosphate (dioctadecanoyl, n-C18:0); 1,2-didodecanoyl-sn-glycerol 3-phosphate; 1,2-dioctadecanoyl-sn-glycerol 3-phosphate; 1,2-dioctadec-11-enoyl-sn-glycerol 3-phosphate; Phosphatidylethanolamine (didodecanoyl, n-C12:0); Phosphatidylethanolamine (dioctadecanoyl, n-C18:0); Phosphatidylethanolamine (dioctadec-11-enoyl, n-C18:1); Phosphatidylglycerol (ditetradec-7-enoyl, n-C14:1); Phosphatidylglycerol (dioctadecanoyl, n-C18:0); Phosphatidylglycerophosphate (ditetradecanoyl, n-C14:0); Phosphatidylserine (ditetradecanoyl, n-C14:0); 1,2-dihexadec-9-enoyl-sn-glycerol 3-phosphate; Phosphatidylserine (dioctadecanoyl, n-C18:0); Phosphatidylethanolamine (ditetradec-7-enoyl, n-C14:1); Phosphatidylglycerol (dihexadec-9-enoyl, n-C16:1); Phosphatidylglycerophosphate (dihexadecanoyl, n-C16:0); Phosphatidylglycerophosphate (dioctadec-11-enoyl, n-C18:1); Phosphatidylserine (didodecanoyl, n-C12:0); Phosphatidylserine (dihexadecanoyl, n-C16:0); Phosphatidylserine (ditetradec-7-enoyl, n-C14:1); Phosphatidylserine (dihexadec-9-enoyl, n-C16:1); Periplasmic lipid A binding protein; 1' Phosphoethanolamin lipidIVa; Phosphatidylethanolamine (ditetradecanoyl, n-C14:0); Phosphatidylglycerol (dihexadecanoyl, n-C16:0); Phosphatidylglycerophosphate (didodecanoyl, n-C12:0); Phosphatidylglycerophosphate (ditetradec-7-enoyl, n-C14:1); Phosphatidylserine (dioctadec-11-enoyl, n-C18:1); Two disacharide linked murein units, tripeptide crosslinked tripeptide (A2pm->A2pm) (middle of chain); Two linked disacharide tripeptide murein units (uncrosslinked, middle of chain).

Boundary reactions, extracellular, both ways: 1,2-ditetradec-7-enoyl-sn-glycerol 3-phosphate; 1,2-ditetradecanoyl-sn-glycerol 3-phosphate; 1,2-dihexadecanoyl-sn-glycerol 3-phosphate; protein; Leucyl-Tyrosyl-Tyrosine; Beta-1,3/1,4-glucan (Barley, n=1500, Glc beta1->3,4 Glc); Isoleucyl-Arginyl-Isoleucine; Leucylleucine; Leucyl-Leucyl-Tryptophan; Arginyl-Seryl-Serine; Valyl-Leucyl-Phenylalanine; Beta-1,3/1,4-glucan (Barley, n=6, Glc beta1->3,4 Glc); Oxidized glutathione; Hydrogen peroxide.